# Cardiolipin Biosynthesis CL(20:4(5Z,8Z,11Z,14Z)/16:0/20:2(11Z,14Z)/16:1(9Z)) (SMP0312774)

Organism: Mus musculus
Category: Metabolite Pathway / Metabolic

## Summary
Cardiolipin (CL) is an important component of the inner mitochondrial membrane where it constitutes about 20% of the total lipid composition. It is essential for the optimal function of numerous enzymes that are involved in mitochondrial energy metabolism (Wikipedia). Cardiolipin biosynthesis occurs mainly in the mitochondria, but there also exists an alternative synthesis route for CDP-diacylglycerol that takes place in the endoplasmic reticulum. This second route may supplement this pathway. All membrane-localized enzymes are coloured dark green in the image. First, dihydroxyacetone phosphate (or glycerone phosphate) from glycolysis is used by the cytosolic enzyme glycerol-3-phosphate dehydrogenase [NAD(+)] to synthesize sn-glycerol 3-phosphate. Second, the mitochondrial outer membrane enzyme glycerol-3-phosphate acyltransferase esterifies an acyl-group to the sn-1 position of sn-glycerol 3-phosphate to form 1-acyl-sn-glycerol 3-phosphate (lysophosphatidic acid or LPA). Third, the enzyme 1-acyl-sn-glycerol-3-phosphate acyltransferase converts LPA into phosphatidic acid (PA or 1,2-diacyl-sn-glycerol 3-phosphate) by esterifying an acyl-group to the sn-2 position of the glycerol backbone. PA is then transferred to the inner mitochondrial membrane to continue cardiolipin synthesis. Fourth, magnesium-dependent phosphatidate cytidylyltransferase catalyzes the conversion of PA into CDP-diacylglycerol. Fifth, CDP-diacylglycerol--glycerol-3-phosphate 3-phosphatidyltransferase synthesizes phosphatidylglycerophosphate (PGP). Sixth, phosphatidylglycerophosphatase and protein-tyrosine phosphatase dephosphorylates PGP to form phosphatidylglycerol (PG). Last, cardiolipin synthase catalyzes the synthesis of cardiolipin by transferring a phosphatidyl group from a second CDP-diacylglycerol to PG. It requires a divalent metal cation cofactor.

## Reactions among these elements
1. Cytidine triphosphate + PA(20:4(5Z,8Z,11Z,14Z)/16:0) => Pyrophosphate + CDP-DG(20:4(5Z,8Z,11Z,14Z)/16:0); enzyme: Phosphatidate cytidylyltransferase 2 (Cds2)
2. Dihydroxyacetone phosphate + NADH => Glycerol 3-phosphate + NAD; enzyme: Glycerol-3-phosphate dehydrogenase [NAD(+)], cytoplasmic (Gpd1)
3. CDP-DG(20:4(5Z,8Z,11Z,14Z)/16:0) + Glycerol 3-phosphate => PGP(20:4(5Z,8Z,11Z,14Z)/16:0) + Cytidine monophosphate; enzyme: CDP-diacylglycerol--glycerol-3-phosphate 3-phosphatidyltransferase, mitochondrial (Pgs1)
4. Arachidonyl-CoA + Glycerol 3-phosphate => Coenzyme A + LysoPA(20:4(5Z,8Z,11Z,14Z)/0:0); enzyme: Glycerol-3-phosphate acyltransferase (Gpam)

## Proteins
Glycerol-3-phosphate dehydrogenase [NAD(+)], cytoplasmic (Gpd1, P13707); Glycerol-3-phosphate dehydrogenase [NAD(+)], cytoplasmic (Gpd1, Q5DTS5); 1-Acyl-sn-glycerol-3-phosphate acyltransferase epsilon (Agpat5, Q9D1E8); 1-acyl-sn-glycerol-3-phosphate acyltransferase epsilon (Agpat5, Q8CGN6); Phosphatidate cytidylyltransferase 2 (Cds2, Q99L43); Phosphatidate cytidylyltransferase 2 (Cds2, Q6NSU1); CDP-diacylglycerol--glycerol-3-phosphate 3-phosphatidyltransferase, mitochondrial (Pgs1, Q8BHF7); CDP-diacylglycerol--glycerol-3-phosphate 3-phosphatidyltransferase, mitochondrial (Pgs1, Q8R4R7); Phosphatidylglycerophosphatase and protein-tyrosine phosphatase 1 (Ptpmt1, Q66GT5); Phosphatidylglycerophosphatase and protein-tyrosine phosphatase 1 (Ptpmt1, Q9D622); Glycerol-3-phosphate acyltransferase; Cardiolipin synthase

## Genes in the diagram
Gpam, Crls1

## Metabolites
Arachidonyl-CoA; CDP-DG(20:4(5Z,8Z,11Z,14Z)/16:0); Coenzyme A; Cytidine monophosphate; Cytidine triphosphate; Dihydroxyacetone phosphate; Glycerol 3-phosphate; Hydrogen Ion; LysoPA(20:4(5Z,8Z,11Z,14Z)/0:0); NAD; NADH; PA(20:4(5Z,8Z,11Z,14Z)/16:0); PG(16:0/16:0); PGP(20:4(5Z,8Z,11Z,14Z)/16:0); Phosphate; Pyrophosphate; Water

## References
PMID 3027100, PMID 3755721, PMID 3015943, PMID 1721057, PMID 16682971, PMID 16141072